FP (Clem-Jos/pairwise_tool_comp): Arginine and Proline Metabolism
Organism: an organism or community that the file does not name
20 reactions and 19 genes.

- 2-Oxoglutarate + N2-Acetyl-L-ornithine ⇌ L-Glutamate + N-Acetyl-L-glutamate 5-semialdehyde in the cytoplasm. acetylornithine transaminase (EC 2.6.1.11), encoded by COBRAProtein37.
- NADP+ + phosphate + N-Acetyl-L-glutamate 5-semialdehyde ⇌ H+ + NADPH + N-Acetyl-L-glutamyl 5-phosphate in the cytoplasm. N-acetyl-g-glutamyl-phosphate reductase (EC 1.2.1.38), encoded by COBRAProtein57.
- L-Glutamate + Acetyl-CoA → H+ + CoA + N-Acetyl-L-glutamate in the cytoplasm. N-acetylglutamate synthase (EC 2.3.1.1), encoded by COBRAProtein15.
- ATP(4-) + N-Acetyl-L-glutamate → ADP + N-Acetyl-L-glutamyl 5-phosphate in the cytoplasm. acetylglutamate kinase (EC 2.7.2.8), encoded by COBRAProtein26.
- L-Glutamate + N2-Acetyl-L-ornithine ⇌ N-Acetyl-L-glutamate + Ornithine in the cytoplasm. ornithine transacetylase (EC 2.3.1.35), encoded by COBRAProtein15.
- Carbamoyl phosphate + Ornithine ⇌ H+ + phosphate + L-Citrulline in the cytoplasm. ornithine carbamoyltransferase (EC 2.1.3.3), encoded by COBRAProtein450 or COBRAProtein451.
- L-Aspartate + ATP(4-) + L-Citrulline ⇌ H+ + AMP + Diphosphate + N(omega)-(L-Arginino)succinate in the cytoplasm. argininosuccinate synthase, reversible (EC 6.3.4.5), encoded by COBRAProtein113.
- H+ + Ornithine → CO2 + Putrescine in the cytoplasm. Ornithine Decarboxylase (EC 4.1.1.17), encoded by COBRAProtein110 or COBRAProtein111.
- Putrescine + S-Adenosylmethioninamine → H+ + 5-Methylthioadenosine + Spermidine in the cytoplasm. spermidine synthase (EC 2.5.1.16), encoded by COBRAProtein544.
- H2O + 5-Methylthioadenosine → Adenine + 5-Methylthio-D-ribose in the cytoplasm. methylthioadenosine nucleosidase (EC 3.2.2.16), encoded by COBRAProtein58.
- L-Glutamate + ATP(4-) → ADP + L-Glutamate 5-phosphate in the cytoplasm. glutamate 5-kinase (EC 2.7.2.11), encoded by COBRAProtein304.
- H+ + NADPH + L-Glutamate 5-phosphate → NADP+ + phosphate + L-Glutamate 5-semialdehyde in the cytoplasm. glutamate-5-semialdehyde dehydrogenase (EC 1.2.1.41), encoded by COBRAProtein275.
- L-Glutamate 5-semialdehyde → H2O + H+ + 1-Pyrroline-5-carboxylate in the cytoplasm. L-glutamate 5-semialdehyde dehydratase (spontaneous), no gene assigned.
- NADP+ + L-Proline ⇌ 2 H+ + NADPH + 1-Pyrroline-5-carboxylate in the cytoplasm. L-ProlineNADP+ 5-oxidoreductase (EC 1.5.1.2), encoded by COBRAProtein455.
- H+ + L-Arginine → CO2 + Agmatine in the cytoplasm. arginine decarboxylase (EC 4.1.1.19), encoded by COBRAProtein110 or COBRAProtein111.
- H2O + Agmatine → Putrescine + Urea in the cytoplasm. agmatinase (EC 3.5.3.11), encoded by COBRAProtein56.
- 2-Oxoglutarate + L-erythro-4-Hydroxyglutamate → L-Glutamate + 4-Hydroxy-2-oxoglutarate in the cytoplasm. L-erythro-4-Hydroxyglutamate:2-oxoglutarate aminotransferase (EC 2.6.1.1), encoded by COBRAProtein125 or COBRAProtein126.
- 4-Hydroxy-2-oxoglutarate ⇌ pyruvate + Glyoxylate in the cytoplasm. 2-dehydro-3-deoxy-phosphogluconate aldolase (EC 4.1.2.14), encoded by COBRAProtein203.
- NAD+ + L-Proline → 2 H+ + NADH + 1-Pyrroline-5-carboxylate in the cytoplasm. L-ProlineNAD+ 5-oxidoreductase (EC 1.5.1.2), encoded by COBRAProtein455.
- H2O + N2-Succinyl-L-glutamate → L-Glutamate + Succinate in the cytoplasm. Succinylglutamate desuccinylase (EC 3.5.1.96), encoded by COBRAProtein541.